AGORA2 Enterococcus faecium 841V03: Vitamin B2 metabolism
Organism: Enterococcus faecium 841V03
4 reactions and 7 genes.

reaction | equation | compartment | EC | gene rule | PMID
FERO: Ferroxidase | 4 Fe2+ + 4 H+ + O2 → 4 Fe3+ + 2 H2O | cytosol | 1.16.3.1 | SEU_RS12005 or SEU_RS14465 or SEU_RS04690 | -
GTPDPK: GTP diphosphokinase | ATP + GTP → AMP + Guanosine 3-diphosphate 5-triphosphate + H+ | cytosol | 2.7.6.5 | (SEU_RS14905 or SEU_RS16975) or SEU_RS15010 | -
RBFK: Riboflavin Kinase | ATP + Riboflavin → ADP + FMN + H+ | cytosol | 2.7.1.26 | 1157425.3.1424_17_19.peg | -
FMNAT: FMN Adenylyltransferase | ATP + FMN + H+ → FAD + Diphosphate | cytosol | 2.7.7.2 | 1157425.3.1424_17_19.peg | -

Genes: SEU_RS12005, SEU_RS14465, SEU_RS04690, 1157425.3.1424_17_19.peg, SEU_RS14905, SEU_RS16975, SEU_RS15010